L_lactis_NZ9000 (DriesClose/Validation-PaRMMoSaHN): L-leucine degradation IV (Stickland reaction)
Organism: an organism or community that the file does not name
3 reactions and 1 gene.

reaction | equation | compartment | EC | gene rule | PMID
rxn00806_c0: L-Leucine:2-oxoglutarate aminotransferase | 2-Oxoglutarate + L-Leucine <-> L-Glutamate + 4MOP | cytosol | 2.6.1.42 | KDHFCO_06155 | -
rxn00903_c0: L-Valine:2-oxoglutarate aminotransferase | 2-Oxoglutarate + L-Valine <-> L-Glutamate + 3-Methyl-2-oxobutanoate | cytosol | 2.6.1.42 | KDHFCO_06155 | -
rxn01575_c0: L-Isoleucine:2-oxoglutarate aminotransferase | 2-Oxoglutarate + L-Isoleucine <-> L-Glutamate + 3MOP | cytosol | 2.6.1.42 | KDHFCO_06155 | -